Valine, leucine and isoleucine degradation in Helicobacter pylori PeCan4
Subsystem of 765963.4 (emmamglass/PATHGENN), a genome-scale metabolic model of Helicobacter pylori PeCan4. It holds 7 reactions and 2 genes.
The model file names no subsystems; reactions are grouped by the subsystem or pathway that their identifiers have in BiGG, VMH, KEGG or MetaCyc, so a group may be only a fragment of its pathway.
Identifiers like hpc:HPPC_07185 are KEGG genes, often of other species, which seem to stand in for this genome's matching genes.

- L-Valine + 2-Oxoglutarate ⇌ L-Glutamate + 3-Methyl-2-oxobutanoate in the cytosol. Valine Transaminase (EC 2.6.1.42, 2.6.1.6), encoded by hpc:HPPC_07185.
- L-Isoleucine + 2-Oxoglutarate ⇌ L-Glutamate + 3MOP in the cytosol. Isoleucine Transaminase (EC 2.6.1.42), encoded by hpc:HPPC_07185.
- L-Leucine + 2-Oxoglutarate ⇌ L-Glutamate + 4MOP in the cytosol. BRANCHED-CHAINAMINOTRANSFERLEU-RXN (EC 2.6.1.42, 2.6.1.6, 2.6.1.67), encoded by hpc:HPPC_07185.
- 4MOP + TPP + H+ ⇌ 3-Methyl-1-hydroxybutyl-TPP + CO2 in the cytosol. 3-methyl-2-oxobutanoate dehydrogenase, 4-Methyl-2-oxopentanoate transforming (EC 1.2.4.4), encoded by vbs:EGM51_15505.
- 3MOP + TPP + H+ ⇌ 2-Methyl-1-hydroxybutyl-TPP + CO2 in the cytosol. 3-methyl-2-oxobutanoate dehydrogenase, 3-Methyl-2-oxopentanoate transforming (EC 1.2.4.4), encoded by vbs:EGM51_15505.
- TPP + H+ + 3-Methyl-2-oxobutanoate ⇌ CO2 + 2-Methyl-1-hydroxypropyl-TPP in the cytosol. 3-methyl-2-oxobutanoate dehydrogenase (EC 1.2.4.4), encoded by vbs:EGM51_15505.
- 2-Methyl-1-hydroxypropyl-TPP + Lipoamide ⇌ TPP + S-(2-Methylpropionyl)-dihydrolipoamide in the cytosol. 3-methyl-2-oxobutanoate dehydrogenase, 2-Methyl-1-hydroxypropyl-ThPP transforming (EC 1.2.4.4), encoded by vbs:EGM51_15505.

Genes: vbs:EGM51_15505, hpc:HPPC_07185